Tryptophan metabolism in Shigella flexneri 6603 63
Subsystem of AGORA2 Shigella flexneri 6603 63, a genome-scale metabolic model of Shigella flexneri 6603 63, version 2.01. It holds 10 reactions and 13 genes.

- 2 Acetyl-CoA <=> Acetoacetyl-CoA + CoA in the cytosol. Acetyl Coenzyme A C-Acetyltransferase (EC 2.3.1.9), encoded by (BD04_RS20255 or BD04_RS14055) or (BD04_RS20255 or BD04_RS14055 or BD04_RS16585).
- chorismate + L-glutamine => anthranilate + L-glutamate + H+ + Pyruvate in the cytosol. anthranilate synthase (EC 4.1.3.27), encoded by 766161.3.1546_2_5.peg or 766161.3.1547_1.peg or 766161.3.1548_1.peg.
- anthranilate + 5-Phospho-alpha-D-ribose 1-diphosphate => Diphosphate + N-(5-Phospho-D-ribosyl)anthranilate in the cytosol. anthranilate phosphoribosyltransferase (EC 2.4.2.18), encoded by 766161.3.1546_2_5.peg.
- N-(5-Phospho-D-ribosyl)anthranilate <=> 1-(2-Carboxyphenylamino)-1-deoxy-D-ribulose 5-phosphate in the cytosol. phosphoribosylanthranilate isomerase (EC 5.3.1.24), encoded by 766161.3.1545_9_6.peg.
- 1-(2-Carboxyphenylamino)-1-deoxy-D-ribulose 5-phosphate + H+ => C-(3-Indolyl)-glycerol 3-phosphate + CO2 + H2O in the cytosol. indole-3-glycerol-phosphate synthase (EC 4.1.1.48), encoded by 766161.3.1545_9_6.peg.
- C-(3-Indolyl)-glycerol 3-phosphate + L-serine => Glyceraldehyde 3-phosphate + H2O + L-tryptophan in the cytosol. tryptophan synthase (indoleglycerol phosphate) (EC 4.2.1.20), encoded by 766161.3.1543_10.peg or 766161.3.1544_11.peg.
- C-(3-Indolyl)-glycerol 3-phosphate <=> Glyceraldehyde 3-phosphate + Indole in the cytosol. (1S,2R)-1-C-(indol-3-yl)glycerol 3-phosphate (EC 4.2.1.20), encoded by BD04_RS07665 and BD04_RS07670.
- Indole + L-serine => H2O + L-tryptophan in the cytosol. tryptophan synthase (indole) (EC 4.2.1.122, 4.2.1.20), encoded by BD04_RS07665 and BD04_RS07670.
- H2O + L-tryptophan => Indole + Ammonium + Pyruvate in the cytosol. Tryptophanase (L-tryptophan) irreversible, encoded by BD04_RS21185.
- chorismate + Ammonium => anthranilate + H2O + H+ + Pyruvate in the cytosol. anthranilate synthase 2 (EC 4.1.3.27), encoded by unknown gene and BD04_RS07680.

Genes: BD04_RS20255, BD04_RS14055, BD04_RS16585, 766161.3.1546_2_5.peg, 766161.3.1547_1.peg, 766161.3.1548_1.peg, BD04_RS07680, 766161.3.1545_9_6.peg, BD04_RS21185, 766161.3.1543_10.peg, 766161.3.1544_11.peg, BD04_RS07665, BD04_RS07670